One subsystem of ModelinRefCondition_C04051 (SystemsBioinformatics/cbmpy), a genome-scale metabolic model of an organism or community that the file does not name: 14 reactions.
The model file names no subsystems; reactions are grouped by the subsystem or pathway that their identifiers have in BiGG, VMH, KEGG or MetaCyc, so a group may be only a fragment of its pathway.

reaction | equation | compartment | EC | gene rule | PMID
3-isopropylmalate dehydrogenase reversible | NAD+ + 3-Carboxy-2-hydroxy-4-methylpentanoate -> H+ + NADH + 3-Carboxy-4-methyl-2-oxopentanoate | cytosol | 1.1.1.85 | - | -
2-Oxo-4-methyl-3-carboxypentanoate decarboxylation | H+ + 3-Carboxy-4-methyl-2-oxopentanoate -> CO2 + 4-Methyl-2-oxopentanoate | cytosol | 1.1.1.85 | - | -
leucine transaminase (irreversible) | L-Glutamate + 4-Methyl-2-oxopentanoate -> 2-Oxoglutarate + L-Leucine | cytosol | 2.6.1.42, 2.6.1.6, 2.6.1.67 | - | -
valine transaminase | 2-Oxoglutarate + L-Valine <-> L-Glutamate + 3-Methyl-2-oxobutanoate | cytosol | 2.6.1.42, 2.6.1.6 | - | -
2-isopropylmalate synthase | H2O + Acetyl-CoA + 3-Methyl-2-oxobutanoate -> H+ + CoA + 3-Carboxy-3-hydroxy-4-methylpentanoate | cytosol | 2.3.3.13 | - | -
2-isopropylmalate hydratase | H2O + 2-Isopropylmaleate <-> 3-Carboxy-3-hydroxy-4-methylpentanoate | cytosol | 4.2.1.33 | - | -
leucine transaminase | 2-Oxoglutarate + L-Leucine <-> L-Glutamate + 4-Methyl-2-oxopentanoate | cytosol | 2.6.1.42, 2.6.1.6, 2.6.1.67 | - | -
isoleucine transaminase | 2-Oxoglutarate + L-Isoleucine <-> L-Glutamate + (S)-3-Methyl-2-oxopentanoate | cytosol | 2.6.1.42 | - | -
Dihydroxy-acid dehydratase (2,3-dihydroxy-3-methylpentanoate) | (R)-2,3-Dihydroxy-3-methylpentanoate -> H2O + (S)-3-Methyl-2-oxopentanoate | cytosol | 4.2.1.9 | - | -
acetolactate synthase | H+ + 2 Pyruvate -> CO2 + (S)-2-Acetolactate | cytosol | 2.2.1.6 | - | -
L-threonine deaminase | L-Threonine -> Ammonium + 2-Oxobutanoate | cytosol | 4.3.1.19 | - | -
2-aceto-2-hydroxybutanoate synthase | H+ + Pyruvate + 2-Oxobutanoate -> CO2 + (S)-2-Aceto-2-hydroxybutanoate | cytosol | 2.2.1.6 | - | -
3-isopropylmalate dehydratase | 3-Carboxy-2-hydroxy-4-methylpentanoate <-> H2O + 2-Isopropylmaleate | cytosol | 4.2.1.33 | - | -
dihydroxy-acid dehydratase (2,3-dihydroxy-3-methylbutanoate) | (R)-2,3-Dihydroxy-3-methylbutanoate -> H2O + 3-Methyl-2-oxobutanoate | cytosol | 4.2.1.9 | - | -

Subsystem: Valine, leucine, and isoleucine metabolism